One subsystem of AGORA2 Escherichia coli HS, a genome-scale metabolic model of Escherichia coli HS, version 2.01: 9 reactions and 10 genes.

- (S)-3-hydroxybutanoyl-CoA(4-) <-> (R)-3-hydroxybutanoyl-CoA(4-) in the cytosol. (S)-3-Hydroxybutanoyl-coa[c] 3-epimerase (EC 5.1.2.3), encoded by (ECHS_RS20030 or ECHS_RS12325) or (ECHS_RS12325 or ECHS_RS20030).
- Acetoacetyl-CoA + Acetate <-> Acetoacetate + Acetyl-CoA in the cytosol. Acetyl-CoA:acetoacetyl-CoA transferase, reversible (EC 2.8.3.8), encoded by (ECHS_RS11715 or ECHS_RS08800) and (ECHS_RS11710 or ECHS_RS08800).
- (R)-3-hydroxybutyrate + NAD+ <-> Acetoacetate + H+ + NADH in the cytosol. (R)-3-Hydroxybutanoate:NAD+ oxidoreductase (EC 1.1.1.30), encoded by ECHS_RS14175.
- Acetate + Butanoyl-CoA <-> Acetyl-CoA + Butyrate in the cytosol. Acetyl-CoA:butyrate-CoA transferase, reversible (EC 2.8.3.8), encoded by (ECHS_RS11715 or ECHS_RS08800) and (ECHS_RS08800 or ECHS_RS11710).
- FAD + glutaryl-CoA(5-) + H+ -> crotonoyl-CoA(4-) + CO2 + FADH2 in the cytosol. glutaryl-CoA dehydrogenase (EC 1.3.8.6), no gene assigned.
- crotonoyl-CoA(4-) + H+ + NADH <-> Butanoyl-CoA + NAD+ in the cytosol. acyl-CoA dehydrogenase (butanoyl-CoA) (EC 1.3.8.1), encoded by ECHS_RS01240.
- D-Malate + NAD+ -> CO2 + NADH + Pyruvate in the cytosol. malate decarboxylating oxidoreductase (decarboxylating) (EC 1.1.1.83), encoded by ECHS_RS09345 and ECHS_RS09345.
- H2O + NAD+ + Succinic semialdehyde <-> 2 H+ + NADH + Succinate in the cytosol. succinate-semialdehyde dehydrogenase (NAD), reversible (EC 1.2.1.16, 1.2.1.24), encoded by ECHS_RS07950.
- H2O + NADP+ + Succinic semialdehyde <-> 2 H+ + NADPH + Succinate in the cytosol. succinate-semialdehyde dehydrogenase (NADP), reversible (EC 1.2.1.16), encoded by ECHS_RS13795.

Genes: ECHS_RS20030, ECHS_RS12325, ECHS_RS11715, ECHS_RS08800, ECHS_RS11710, ECHS_RS01240, ECHS_RS14175, ECHS_RS09345, ECHS_RS07950, ECHS_RS13795

Subsystem: Butanoate metabolism